One subsystem of AGORA2 Enterococcus faecalis TX0109, a genome-scale metabolic model of Enterococcus faecalis TX0109, version 2.01: 12 reactions and 2 genes.

1. adenosylcobinamide amidohydrolase, EC 3.5.1.90
   adenosyl-cobyric acid + 1-Aminopropan-2-ol ⇌ Adenosyl cobinamide + H2O  (cytosol)
   Genes: WP_002397795.1

2. Adenosyl cobinamide kinase, EC 2.7.1.156
   Adenosyl cobinamide + ATP → Adenosyl cobinamide phosphate + ADP + H+  (cytosol)

3. Adenosyl cobinamide phosphate guanyltransferase, EC 2.7.1.156
   Adenosyl cobinamide phosphate + GTP + H+ → Adenosine-GDP-cobinamide + Diphosphate  (cytosol)

4. Adenosylcobalamin 5-phosphate synthase, EC 3.1.3.73
   Adenosine-GDP-cobinamide + N1-(alpha-D-ribosyl)-5,6-dimethylbenzimidazole → Adenosylcobalamin + GMP + H+  (cytosol)

5. Cobinamide adenyltransferase, EC 2.5.1.17
   ATP + Cobinamide + H+ ⇌ Adenosyl cobinamide + triphosphate(5-)  (cytosol)

6. Oxygen Independent coproporphyrinogen-III oxidase, EC 1.3.99.22
   2 S-Adenosyl-L-methionine + Coproporphyrinogen III → 2 CO2 + 2 5-Deoxyadenosine + 2 L-methionine + Protoporphyrinogen IX  (cytosol)

7. protoporphyrinogen oxidase (anaerobic), EC 1.3.3.4
   3 Fumarate + Protoporphyrinogen IX → Protoporphyrin + 3 Succinate  (cytosol)

8. cob(I)yrinic acid a,c-diamide adenosyltransferase, EC 2.5.1.17
   ATP + Cob(I)yrinate a,c diamide + H+ → Adenosyl cobyrinate diamide + triphosphate(5-)  (cytosol)
   Genes: 749502.3.2370_31.peg

9. alpha-ribazole 5-phosphate phosphatase, EC 3.1.3.-
   N1-(5-Phospho-alpha-D-ribosyl)-5,6-dimethylbenzimidazole + H2O → phosphate + N1-(alpha-D-ribosyl)-5,6-dimethylbenzimidazole  (cytosol)

10. uroporphyrinogen methyltransferase, EC 2.1.1.107
   2 S-Adenosyl-L-methionine + Uroporphyrinogen III → 2 S-Adenosyl-L-homocysteine + dihydrosirohydrochlorin + H+  (cytosol)

11. sirohydrochlorin dehydrogenase (NAD), EC 1.3.1.76, 2.1.1.107
   dihydrosirohydrochlorin + NAD+ → H+ + NADH + sirohydrochlorin  (cytosol)

12. sirohydrochlorin ferrochelatase, EC 2.1.1.107, 1.3.1.76, 4.99.1.4
   Fe2+ + sirohydrochlorin → 3 H+ + Siroheme  (cytosol)

Subsystem: Vitamin B12 metabolism